Generated by homology with MetaCyc database (JunGeng/Microbiota-D3): UDP-N-acetylmuramoyl-pentapeptide biosynthesis II (lysine-containing)
Organism: Eggerthella lenta DSM 2243
6 reactions and 7 genes.

1. glutamate racemase, EC 5.1.1.3
   L-glutamate <=> D-glutamate  (system)
   Genes: murI
   Rhea 12816; KEGG R00260

2. UDP-N-acetylmuramoylalanine--D-glutamate ligase;UDP-N-acetylmuramoyl-L-alaninemdashD-glutamate ligase, EC 6.3.2.9
   ATP + UDP-N-acetyl-alpha-D-muramoyl-L-alanine + D-glutamate => ADP + H+ + phosphate + UDP-N-acetyl-alpha-D-muramoyl-L-alanyl-D-glutamate  (system)
   Genes: WP_015760957.1
   Rhea 16430; KEGG R02783

3. D-alanine-D-alanine ligase;D-alaninemdashD-alanine ligase;D-alanine--D-alanine ligase;D-alanine:D-alanine ligase, EC 6.3.2.4
   ATP + 2 D-alanine => ADP + D-alanyl-D-alanine + H+ + phosphate  (system)
   Genes: LUA64_RS13960 or WP_035584523.1
   Rhea 11224; KEGG R01150

4. UDP-N-acetylglucosamine 1-carboxyvinyltransferase;UDP-N-acetylglucosamine enolpyruvyl transferase, EC 2.5.1.7
   phosphoenolpyruvate + UDP-N-acetyl-alpha-D-glucosamine => phosphate + UDP-N-acetyl-alpha-D-glucosamine-enolpyruvate  (system)
   Genes: WP_009304763.1
   Rhea 18682; KEGG R00660

5. UDP-N-acetylenolpyruvylglucosamine reductase;UDP-N-acetylenolpyruvoylglucosamine reductase, EC 1.3.1.98
   NADPH + H+ + UDP-N-acetyl-alpha-D-glucosamine-enolpyruvate => NADP+ + UDP-N-acetyl-alpha-D-muramate  (system)
   Genes: murB or murB
   Rhea 12250; KEGG R03192

6. UDP-N-acetylmuramatemdashL-alanine ligase;UDP-N-acetylmuramate--L-alanine ligase;UDP-N-acetylmuramoyl--L-alanine ligase, EC 6.3.2.8
   ATP + L-alanine + UDP-N-acetyl-alpha-D-muramate => ADP + UDP-N-acetyl-alpha-D-muramoyl-L-alanine + H+ + phosphate  (system)
   Genes: WP_009306249.1
   Rhea 23373; KEGG R03193